folate polyglutamylation in an organism or community that the file does not name
Subsystem of Generated from BioCyc Pathway/Genome Database (streppneumo/isp), a genome-scale metabolic model of an organism or community that the file does not name. It holds 3 reactions.
The model file names no subsystems; reactions are grouped by the subsystem or pathway that their identifiers have in BiGG, VMH, KEGG or MetaCyc, so a group may be only a fragment of its pathway.

1. RXN0-2921
   a 5,10-methylene-tetrahydrofolate: + L-glutamate: C5H8NO4 + ATP: C10H12N5O13P3 => a 5,10-methylene-tetrahydrofolate: + ADP: C10H12N5O10P2 + phosphate: HO4P  (CCO-CYTOSOL)

2. FPGS (FOLYLPOLYGLUTAMATESYNTH-RXN)
   a tetrahydrofolate-glutamate: + L-glutamate: C5H8NO4 + ATP: C10H12N5O13P3 <=> a tetrahydrofolate-glutamate: + ADP: C10H12N5O10P2 + phosphate: HO4P  (CCO-CYTOSOL)

3. FORMYLTHFGLUSYNTH-RXN
   an N10-formyl-tetrahydrofolate: + L-glutamate: C5H8NO4 + ATP: C10H12N5O13P3 => an N10-formyl-tetrahydrofolate: + ADP: C10H12N5O10P2 + phosphate: HO4P  (CCO-CYTOSOL)